1735.0 (lanl/friendlyNets): genome-scale metabolic model of Holdemanella biformis
File 1735.0.xml in the GitHub repository lanl/friendlyNets.

The model has 839 reactions, 808 metabolites and 596 genes. Metabolites by compartment: cytosol 718, extracellular space 90.
The model file names no subsystems; reactions are grouped by the subsystem or pathway that their identifiers have in BiGG, VMH, KEGG or MetaCyc, so a group may be only a fragment of its pathway.

Subsystems (reactions, genes):
- Reactions with no subsystem: 181, 174
- Transport: 100, 120
- Exchange and demand reactions: 93, 0
- Purine metabolism: 55, 40
- Pyrimidine metabolism: 51, 31
- Nicotinate and nicotinamide metabolism: 16, 15
- Glycine, serine and threonine metabolism: 16, 15
- Porphyrin and chlorophyll metabolism: 16, 1
- Cysteine and methionine metabolism: 14, 14
- Glycolysis / Gluconeogenesis: 14, 25
- Phenylalanine, tyrosine and tryptophan biosynthesis: 14, 10
- Alanine, aspartate and glutamate metabolism: 13, 22
- Amino sugar and nucleotide sugar metabolism: 12, 10
- Terpenoid backbone biosynthesis: 11, 7
- Pentose phosphate pathway: 11, 21
- Ubiquinone and other terpenoid-quinone biosynthesis: 11, 6
- Arginine and proline metabolism: 10, 11
- Histidine metabolism: 10, 12
- Starch and sucrose metabolism: 9, 7
- Pantothenate and CoA biosynthesis: 9, 4
- Thiamine metabolism: 8, 9
- One carbon pool by folate: 8, 5
- Galactose metabolism: 8, 20
- Peptidoglycan biosynthesis: 7, 6
- Pentose and glucuronate interconversions: 6, 4
- Fatty acid elongation: 6, 2
- Glyoxylate and dicarboxylate metabolism: 5, 4
- Propanoate metabolism: 5, 9
- Lysine biosynthesis: 5, 4
- Pyruvate metabolism: 5, 7
- molybdenum cofactor biosynthesis: 5, 5
- Citrate cycle (TCA cycle): 5, 3
- Streptomycin biosynthesis: 4, 5
- Methane metabolism: 4, 3
- Glycerolipid metabolism: 4, 6
- Fructose and mannose metabolism: 4, 12
- Valine, leucine and isoleucine degradation: 4, 3
- Glycerophospholipid metabolism: 3, 2
- Folate biosynthesis: 3, 4
- Vitamin B6 metabolism: 3, 3
- D-Glutamine and D-glutamate metabolism: 3, 3
- superpathway of chorismate metabolism: 3, 0
- ubiquinol-8 biosynthesis (eukaryotic): 3, 0
- glycine biosynthesis II: 3, 0
- Lysine degradation: 2, 1
- Taurine and hypotaurine metabolism: 2, 2
- Phenylalanine metabolism: 2, 9
- Riboflavin metabolism: 2, 1
- Carbon fixation in photosynthetic organisms: 2, 11
- D-Alanine metabolism: 2, 2
- Nitrogen metabolism: 2, 1
- Glutathione metabolism: 2, 5
- ATP biosynthesis: 2, 14
- Sulfur metabolism: 2, 1
- Biotin metabolism: 2, 0
- biotin biosynthesis I: 2, 0
- L-methionine biosynthesis I: 2, 0
- Benzoate degradation: 1, 1
- S-adenosyl-L-methionine cycle I: 1, 1
- superpathway of (Kdo)2-lipid A biosynthesis: 1, 1
- (aminomethyl)phosphonate degradation: 1, 1
- Fatty Acid Degradation: 1, 2
- Cyanoamino acid metabolism: 1, 1
- L-lysine biosynthesis I: 1, 1
- glycerol degradation I: 1, 1
- Ascorbate and aldarate metabolism: 1, 1
- Aminoacyl-tRNA biosynthesis: 1, 1
- rubber biosynthesis: 1, 1
- Butanoate metabolism: 1, 1
- glycerol degradation V: 1, 1
- vancomycin resistance I: 1, 1
- ophiobolin F biosynthesis: 1, 1
- enterobacterial common antigen biosynthesis: 1, 1
- Selenocompound metabolism: 1, 1
- L-ascorbate degradation I (bacterial, anaerobic): 1, 5
- beta-Alanine metabolism: 1, 1
- sedoheptulose bisphosphate bypass: 1, 1
- thiamine diphosphate biosynthesis I (E. coli): 1, 1
- cytidylyl molybdenum cofactor biosynthesis: 1, 1
- S-methyl-5'-thioadenosine degradation III: 1, 1
- methylerythritol phosphate pathway I: 1, 1
- glycogen degradation I: 1, 1
- Valine, leucine and isoleucine biosynthesis: 1, 0
- Tryptophan metabolism: 1, 0
- L-lysine degradation VII: 1, 0
- poly(ribitol phosphate) wall teichoic acid biosynthesis I (B. subtilis): 1, 0
- trehalose biosynthesis I: 1, 0
- pyridoxal 5'-phosphate biosynthesis II: 1, 0
- L-histidine degradation V: 1, 0
- L-cysteine degradation II: 1, 0

Biomass reaction biomass: 0.00719528 Siroheme + 0.00719528 Calomide + 0.00719528 Mn2+ + 0.0544956 L-Tryptophan + 0.0251172 Phosphatidylglycerol dioctadecanoyl + 0.0251172 phosphatidylethanolamine dioctadecanoyl + 0.00719528 BIOT + 0.00719528 Heme + 0.0251172 Stearoylcardiolipin (B. subtilis) + 0.00719528 ACP + 0.00309563 tcam + 0.00719528 Zn2+ + 0.00309563 Stearoyllipoteichoic acid (n=24), linked, D-alanine substituted + 0.00719528 Cl- + 0.00719528 5-Methyltetrahydrofolate + 0.00719528 2-Demethylmenaquinone 8 + 0.0116907 dGTP + 0.00719528 S-Adenosyl-L-methionine + 0.409331 Glycine + 0.176189 L-Phenylalanine + RNA transcription + Protein biosynthesis + 0.161028 L-Proline + 0.00719528 Tetrahydrofolate + 0.00719528 FAD + 0.0151845 TTP + 0.0424026 GTP + 0.00309563 glycerol teichoic acid (n=45), linked, unsubstituted + 0.11104 L-Tyrosine + 0.186842 L-Threonine + 0.00309563 Stearoyllipoteichoic acid (n=24), linked, unsubstituted + 0.267561 L-Alanine + 0.00719528 Sulfate + 0.0261242 CTP + 0.00309563 Stearoyllipoteichoic acid (n=24), linked, glucose substituted + 0.261005 L-Glutamine + 41.2914 ATP + 0.00719528 NADP + 0.056954 L-Cysteine + 0.00719528 Fe2+ + 0.193398 L-Arginine + 0.00719528 Putrescine + 0.34746 L-Leucine + 0.00719528 UDP-N-acetylglucosamine + 0.00719528 CoA + 0.00719528 Spermidine + 0.00309563 Stearoyllipoteichoic acid (n=24), linked, N-acetyl-D-glucosamine + 0.148326 L-Aspartate + 0.00719528 TPP + 0.00309563 glycerol teichoic acid (n=45), linked, D-ala substituted + 0.00719528 Mg + 0.00309563 Bactoprenyl diphosphate + 0.00719528 NAD + DNA replication + 0.261005 L-Glutamate + 0.00309563 Peptidoglycan polymer (n subunits) + 0.0151845 dATP + 0.00719528 FMN + 0.00719528 Ca2+ + 0.00719528 K+ + 0.216753 L-Serine + 0.00719528 GSH + 0.00719528 Menaquinone 8 + 0.307716 L-Valine + 0.148326 L-Asparagine + 41.257 H+ + 0.0819482 L-Histidine + 0.113498 L-Methionine + 0.0116907 dCTP + 0.00719528 Riboflavin + 0.270429 L-Isoleucine + 0.0282247 UTP + 0.00719528 fe3 + 0.323695 L-Lysine + 0.00719528 10-Formyltetrahydrofolate + 0.00309563 glycerol teichoic acid (n=45), linked, glucose substituted + 0.00719528 Ubiquinone-8 + 0.00719528 Co2+ + 0.00719528 Cu2+ + 0.00719528 Pyridoxal phosphate => 0.00719528 Cobinamide + 0.00719528 apo-ACP + 0.00719528 Dimethylbenzimidazole + Biomass + 41.2498 Phosphate + 41.257 ADP + 0.0123825 Peptidoglycan polymer (n-1 subunits) + 45.354 H2O + 0.184897 PPi